One subsystem of AGORA2 Escherichia coli KTE39, a genome-scale metabolic model of Escherichia coli KTE39, version 2.01: 1138 reactions (part 4 of 6).

reaction | equation | compartment | EC | gene rule | PMID
sn-Glycerol 3-phosphate transport via ABC system, periplasmatic | ATP [cytosol] + Glycerol 3-phosphate [periplasm] + Water [cytosol] => ADP [cytosol] + Glycerol 3-phosphate [cytosol] + proton [cytosol] + hydrogenphosphate [cytosol] | several | 3.6.3.20 | - | -
glycerol-3-phosphate transport in via proton symport irreversible, periplasmatic | Glycerol 3-phosphate [periplasm] + proton [periplasm] => Glycerol 3-phosphate [cytosol] + proton [cytosol] | several | - | - | -
glycolate diffusion extracellular to periplasm | glycolate [extracellular space] <=> glycolate [periplasm] | several | - | - | -
glycolate transport via proton symport, reversible, periplasmatic | glycolate [periplasm] + proton [periplasm] <=> glycolate [cytosol] + proton [cytosol] | several | - | - | -
Gly-Cys diffusion extracellular to periplasm | Gly-Cys [extracellular space] <=> Gly-Cys [periplasm] | several | - | - | -
Gly-Cys ABC transporter, periplasmatic | ATP [cytosol] + Gly-Cys [periplasm] + Water [cytosol] => ADP [cytosol] + Gly-Cys [cytosol] + proton [cytosol] + hydrogenphosphate [cytosol] | several | - | - | -
Glycerol diffusion extracellular to periplasm | Glycerol [extracellular space] <=> Glycerol [periplasm] | several | - | - | -
Glycerol Transport via Channel, periplasmatic | Glycerol [cytosol] <=> Glycerol [periplasm] | several | - | - | -
Glycyl-L-glutamine diffusion extracellular to periplasm | Glycyl-L-glutamine [extracellular space] <=> Glycyl-L-glutamine [periplasm] | several | - | - | -
Glycyl-L-glutamine transport via ABC system, periplasmatic | ATP [cytosol] + Glycyl-L-glutamine [periplasm] + Water [cytosol] => ADP [cytosol] + Glycyl-L-glutamine [cytosol] + proton [cytosol] + hydrogenphosphate [cytosol] | several | - | - | -
Glycyl-L-glutamate diffusion extracellular to periplasm | Glycyl-L-glutamate [extracellular space] <=> Glycyl-L-glutamate [periplasm] | several | - | - | -
Glycyl-L-glutamate transport via ABC system, periplasmatic | ATP [cytosol] + Glycyl-L-glutamate [periplasm] + Water [cytosol] => ADP [cytosol] + Glycyl-L-glutamate [cytosol] + proton [cytosol] + hydrogenphosphate [cytosol] | several | - | - | -
Glycylleucine diffusion extracellular to periplasm | Glycylleucine [extracellular space] <=> Glycylleucine [periplasm] | several | - | - | -
Transport of Glycylleucine by the Apical Pept1 Amino Acid Transporters, periplasmatic | Glycylleucine [periplasm] + proton [periplasm] => Glycylleucine [cytosol] + proton [cytosol] | several | - | - | -
Glycyl-L-methionine diffusion extracellular to periplasm | Glycyl-L-methionine [extracellular space] <=> Glycyl-L-methionine [periplasm] | several | - | - | -
Glycyl-L-methionine transport via ABC system, periplasmatic | ATP [cytosol] + Glycyl-L-methionine [periplasm] + Water [cytosol] => ADP [cytosol] + Glycyl-L-methionine [cytosol] + proton [cytosol] + hydrogenphosphate [cytosol] | several | - | - | -
Glycylphenylalanine diffusion extracellular to periplasm | Glycylphenylalanine [extracellular space] <=> Glycylphenylalanine [periplasm] | several | - | - | -
Glycyl-L-phenylalanine transport via ABC system, periplasmatic | ATP [cytosol] + Glycylphenylalanine [periplasm] + Water [cytosol] => ADP [cytosol] + Glycylphenylalanine [cytosol] + proton [cytosol] + hydrogenphosphate [cytosol] | several | - | - | -
Glycylproline diffusion extracellular to periplasm | Glycylproline [extracellular space] <=> Glycylproline [periplasm] | several | - | - | -
Glycyl-L-proline transport via ABC system, periplasmatic | ATP [cytosol] + Glycylproline [periplasm] + Water [cytosol] => ADP [cytosol] + Glycylproline [cytosol] + proton [cytosol] + hydrogenphosphate [cytosol] | several | - | - | -
Glycyl-L-tyrosine diffusion extracellular to periplasm | Glycyl-L-tyrosine [extracellular space] <=> Glycyl-L-tyrosine [periplasm] | several | - | - | -
Glycyl-L-tyrosine transport via ABC system, periplasmatic | ATP [cytosol] + Glycyl-L-tyrosine [periplasm] + Water [cytosol] => ADP [cytosol] + Glycyl-L-tyrosine [cytosol] + proton [cytosol] + hydrogenphosphate [cytosol] | several | - | - | -
Glycine diffusion extracellular to periplasm | Glycine [extracellular space] <=> Glycine [periplasm] | several | - | - | -
Glycine Reversible Transport via Proton Symport, periplasmatic | Glycine [periplasm] + proton [periplasm] <=> Glycine [cytosol] + proton [cytosol] | several | - | - | -
Gemfibrozil 1-O-Beta-Glucuronide diffusion extracellular to periplasm | Gemfibrozil 1-O-Beta-Glucuronide [extracellular space] <=> Gemfibrozil 1-O-Beta-Glucuronide [periplasm] | several | - | - | -
Glucuronate transport in via proton symport Gemfibrozil 1-O-Beta-Glucuronide, periplasmatic | Gemfibrozil 1-O-Beta-Glucuronide [periplasm] + proton [periplasm] => Gemfibrozil 1-O-Beta-Glucuronide [cytosol] + proton [cytosol] | several | - | - | -
M3 Glucuronide diffusion extracellular to periplasm | M3 Glucuronide [extracellular space] <=> M3 Glucuronide [periplasm] | several | - | - | -
Glucuronate transport in via proton symport M3 Glucuronide, periplasmatic | M3 Glucuronide [periplasm] + proton [periplasm] => M3 Glucuronide [cytosol] + proton [cytosol] | several | - | - | -
beta-glucuronidase reaction product export Gemfibrozil M3 (Benzoic Acid Metabolite), periplasmatic | Gemfibrozil M3 (Benzoic Acid Metabolite) [cytosol] => Gemfibrozil M3 (Benzoic Acid Metabolite) [periplasm] | several | - | - | -
Gemfibrozil M3 (Benzoic Acid Metabolite) diffusion extracellular to periplasm | Gemfibrozil M3 (Benzoic Acid Metabolite) [extracellular space] <=> Gemfibrozil M3 (Benzoic Acid Metabolite) [periplasm] | several | - | - | -
M2 Glucuronide diffusion extracellular to periplasm | M2 Glucuronide [extracellular space] <=> M2 Glucuronide [periplasm] | several | - | - | -
Glucuronate transport in via proton symport M2 Glucuronide, periplasmatic | M2 Glucuronide [periplasm] + proton [periplasm] => M2 Glucuronide [cytosol] + proton [cytosol] | several | - | - | -
beta-glucuronidase reaction product export Gemfibrozil M2 (Benzyl Alcohol Metabolite), periplasmatic | Gemfibrozil M2 (Benzyl Alcohol Metabolite) [cytosol] => Gemfibrozil M2 (Benzyl Alcohol Metabolite) [periplasm] | several | - | - | -
Gemfibrozil M2 (Benzyl Alcohol Metabolite) diffusion extracellular to periplasm | Gemfibrozil M2 (Benzyl Alcohol Metabolite) [extracellular space] <=> Gemfibrozil M2 (Benzyl Alcohol Metabolite) [periplasm] | several | - | - | -
M1 Glucuronide diffusion extracellular to periplasm | M1 Glucuronide [extracellular space] <=> M1 Glucuronide [periplasm] | several | - | - | -
Glucuronate transport in via proton symport M1 Glucuronide, periplasmatic | M1 Glucuronide [periplasm] + proton [periplasm] => M1 Glucuronide [cytosol] + proton [cytosol] | several | - | - | -
beta-glucuronidase reaction product export Gemfibrozil M1 (4-Ring Hydroxylated Metabolite), periplasmatic | Gemfibrozil M1 (4-Ring Hydroxylated Metabolite) [cytosol] => Gemfibrozil M1 (4-Ring Hydroxylated Metabolite) [periplasm] | several | - | - | -
Gemfibrozil M1 (4-Ring Hydroxylated Metabolite) diffusion extracellular to periplasm | Gemfibrozil M1 (4-Ring Hydroxylated Metabolite) [extracellular space] <=> Gemfibrozil M1 (4-Ring Hydroxylated Metabolite) [periplasm] | several | - | - | -
beta-glucuronidase reaction product export Gemfibrozil, periplasmatic | Gemfibrozil [cytosol] => Gemfibrozil [periplasm] | several | - | - | -
Gemfibrozil diffusion extracellular to periplasm | Gemfibrozil [extracellular space] <=> Gemfibrozil [periplasm] | several | - | - | -
Guanosine diffusion extracellular to periplasm | Guanosine [extracellular space] <=> Guanosine [periplasm] | several | - | - | -
Guanosine Transport in via Proton Symport Reversible, periplasmatic | Guanosine [periplasm] + proton [periplasm] <=> Guanosine [cytosol] + proton [cytosol] | several | - | - | -
glucuronide-thiomethyl-acetaminophen conjugate diffusion extracellular to periplasm | glucuronide-thiomethyl-acetaminophen conjugate [extracellular space] <=> glucuronide-thiomethyl-acetaminophen conjugate [periplasm] | several | - | - | -
Glucuronate transport in via proton symport glucuronide-thiomethyl-acetaminophen conjugate, periplasmatic | glucuronide-thiomethyl-acetaminophen conjugate [periplasm] + proton [periplasm] => glucuronide-thiomethyl-acetaminophen conjugate [cytosol] + proton [cytosol] | several | - | - | -
Water diffusion extracellular to periplasm | Water [extracellular space] <=> Water [periplasm] | several | - | - | -
H2O Transport via Diffusion, periplasmatic | Water [periplasm] <=> Water [cytosol] | several | - | - | -
hydrogen transport, periplasmatic | Hydrogen [cytosol] <=> Hydrogen [periplasm] | several | - | - | -
Hydrogen diffusion extracellular to periplasm | Hydrogen [extracellular space] <=> Hydrogen [periplasm] | several | - | - | -
Hexadecanoate (n-C16:0) diffusion extracellular to periplasm | Hexadecanoate (n-C16:0) [extracellular space] <=> Hexadecanoate (n-C16:0) [periplasm] | several | - | - | -
Hexadecanoate transport via proton symport, periplasmatic | proton [periplasm] + Hexadecanoate (n-C16:0) [periplasm] => proton [cytosol] + Hexadecanoate (n-C16:0) [cytosol] | several | - | - | -
hexanesulfonate diffusion extracellular to periplasm | hexanesulfonate [extracellular space] <=> hexanesulfonate [periplasm] | several | - | - | -
hexanesulfonate transport via ABC system, periplasmatic | ATP [cytosol] + Water [cytosol] + hexanesulfonate [periplasm] => ADP [cytosol] + proton [cytosol] + hexanesulfonate [cytosol] + hydrogenphosphate [cytosol] | several | - | - | -
Mercury (Hg+2) ABC transporter, periplasmatic | ATP [cytosol] + Water [cytosol] + Hg2+ [cytosol] => ADP [cytosol] + proton [cytosol] + Hg2+ [periplasm] + hydrogenphosphate [cytosol] | several | - | - | -
Hg2+ diffusion extracellular to periplasm | Hg2+ [extracellular space] <=> Hg2+ [periplasm] | several | - | - | -
L-histidine diffusion extracellular to periplasm | L-histidine [extracellular space] <=> L-histidine [periplasm] | several | - | - | -
Transport of L-Histidine by Y+ Transporter, periplasmatic | L-histidine [cytosol] <=> L-histidine [periplasm] | several | - | - | -
L-histidine transport via ABC system, periplasmatic | ATP [cytosol] + Water [cytosol] + L-histidine [periplasm] => ADP [cytosol] + proton [cytosol] + L-histidine [cytosol] + hydrogenphosphate [cytosol] | several | 3.6.3.21 | - | -
L histidine transport in via proton symport, periplasmatic | proton [periplasm] + L-histidine [periplasm] => proton [cytosol] + L-histidine [cytosol] | several | - | - | -
Hesperetin 3,7-Diglucuronide diffusion extracellular to periplasm | Hesperetin 3,7-Diglucuronide [extracellular space] <=> Hesperetin 3,7-Diglucuronide [periplasm] | several | - | - | -
Glucuronate transport in via proton symport Hesperetin 3 7-Diglucuronide, periplasmatic | proton [periplasm] + Hesperetin 3,7-Diglucuronide [periplasm] => proton [cytosol] + Hesperetin 3,7-Diglucuronide [cytosol] | several | - | - | -
Hesperetin 3-O-Glucuronide 7-Sulfate diffusion extracellular to periplasm | Hesperetin 3-O-Glucuronide 7-Sulfate [extracellular space] <=> Hesperetin 3-O-Glucuronide 7-Sulfate [periplasm] | several | - | - | -
Glucuronate transport in via proton symport Hesperetin 3-O-Glucuronide 7-Sulfate, periplasmatic | proton [periplasm] + Hesperetin 3-O-Glucuronide 7-Sulfate [periplasm] => proton [cytosol] + Hesperetin 3-O-Glucuronide 7-Sulfate [cytosol] | several | - | - | -
Hesperetin 3-O-Glucuronide (Aglycone Of Hesperidin) diffusion extracellular to periplasm | Hesperetin 3-O-Glucuronide (Aglycone Of Hesperidin) [extracellular space] <=> Hesperetin 3-O-Glucuronide (Aglycone Of Hesperidin) [periplasm] | several | - | - | -
Glucuronate transport in via proton symport Hesperetin 3-O-Glucuronide (Aglycone Of Hesperidin), periplasmatic | proton [periplasm] + Hesperetin 3-O-Glucuronide (Aglycone Of Hesperidin) [periplasm] => proton [cytosol] + Hesperetin 3-O-Glucuronide (Aglycone Of Hesperidin) [cytosol] | several | - | - | -
beta-glucuronidase reaction product export Hesperetin 3-O-Glucuronide (Aglycone Of Hesperidin), periplasmatic | Hesperetin 3-O-Glucuronide (Aglycone Of Hesperidin) [cytosol] => Hesperetin 3-O-Glucuronide (Aglycone Of Hesperidin) [periplasm] | several | - | - | -
beta-glucuronidase reaction product export Hesperetin 3-O-Sulfate, periplasmatic | Hesperetin 3-O-Sulfate [cytosol] => Hesperetin 3-O-Sulfate [periplasm] | several | - | - | -
Hesperetin 3-O-Sulfate diffusion extracellular to periplasm | Hesperetin 3-O-Sulfate [extracellular space] <=> Hesperetin 3-O-Sulfate [periplasm] | several | - | - | -
Hesperetin 7-O-Glucuronide 3-Sulfate diffusion extracellular to periplasm | Hesperetin 7-O-Glucuronide 3-Sulfate [extracellular space] <=> Hesperetin 7-O-Glucuronide 3-Sulfate [periplasm] | several | - | - | -
Glucuronate transport in via proton symport Hesperetin 7-O-Glucuronide 3-Sulfate, periplasmatic | proton [periplasm] + Hesperetin 7-O-Glucuronide 3-Sulfate [periplasm] => proton [cytosol] + Hesperetin 7-O-Glucuronide 3-Sulfate [cytosol] | several | - | - | -
Hesperetin 7-O-Glucuronide (Aglycone Of Hesperidin) diffusion extracellular to periplasm | Hesperetin 7-O-Glucuronide (Aglycone Of Hesperidin) [extracellular space] <=> Hesperetin 7-O-Glucuronide (Aglycone Of Hesperidin) [periplasm] | several | - | - | -
Glucuronate transport in via proton symport Hesperetin 7-O-Glucuronide (Aglycone Of Hesperidin), periplasmatic | proton [periplasm] + Hesperetin 7-O-Glucuronide (Aglycone Of Hesperidin) [periplasm] => proton [cytosol] + Hesperetin 7-O-Glucuronide (Aglycone Of Hesperidin) [cytosol] | several | - | - | -
beta-glucuronidase reaction product export Hesperetin 7-O-Glucuronide (Aglycone Of Hesperidin), periplasmatic | Hesperetin 7-O-Glucuronide (Aglycone Of Hesperidin) [cytosol] => Hesperetin 7-O-Glucuronide (Aglycone Of Hesperidin) [periplasm] | several | - | - | -
beta-glucuronidase reaction product export Hesperetin 7-O-Sulfate, periplasmatic | Hesperetin 7-O-Sulfate [cytosol] => Hesperetin 7-O-Sulfate [periplasm] | several | - | - | -
Hesperetin 7-O-Sulfate diffusion extracellular to periplasm | Hesperetin 7-O-Sulfate [extracellular space] <=> Hesperetin 7-O-Sulfate [periplasm] | several | - | - | -
beta-glucuronidase reaction product export Hesperetin, periplasmatic | Hesperetin [cytosol] => Hesperetin [periplasm] | several | - | - | -
Hesperetin diffusion extracellular to periplasm | Hesperetin [extracellular space] <=> Hesperetin [periplasm] | several | - | - | -
Hypoxanthine diffusion extracellular to periplasm | Hypoxanthine [extracellular space] <=> Hypoxanthine [periplasm] | several | - | - | -
Hypoxanthine transport irreversible, periplasmatic | Hypoxanthine [periplasm] => Hypoxanthine [cytosol] | several | - | - | -
proton diffusion extracellular to periplasm | proton [extracellular space] <=> proton [periplasm] | several | - | - | -
ibuprofen acyl glucuronide diffusion extracellular to periplasm | ibuprofen acyl glucuronide [extracellular space] <=> ibuprofen acyl glucuronide [periplasm] | several | - | - | -
Glucuronate transport in via proton symport ibuprofen acyl glucuronide, periplasmatic | proton [periplasm] + ibuprofen acyl glucuronide [periplasm] => proton [cytosol] + ibuprofen acyl glucuronide [cytosol] | several | - | - | -
beta-glucuronidase reaction product export ibuprofen-S, periplasmatic | ibuprofen-S [cytosol] => ibuprofen-S [periplasm] | several | - | - | -
ibuprofen-S diffusion extracellular to periplasm | ibuprofen-S [extracellular space] <=> ibuprofen-S [periplasm] | several | - | - | -
L-Idonate diffusion extracellular to periplasm | L-Idonate [extracellular space] <=> L-Idonate [periplasm] | several | - | - | -
L-idonate transport via proton symport, reversible, periplasmatic | proton [periplasm] + L-Idonate [periplasm] <=> proton [cytosol] + L-Idonate [cytosol] | several | 3.6.3 | - | -
L-isoleucine diffusion extracellular to periplasm | L-isoleucine [extracellular space] <=> L-isoleucine [periplasm] | several | - | - | -
L-isoleucine transport via ABC system, periplasmatic | ATP [cytosol] + Water [cytosol] + L-isoleucine [periplasm] => ADP [cytosol] + proton [cytosol] + L-isoleucine [cytosol] + hydrogenphosphate [cytosol] | several | - | - | -
L-isoleucine reversible transport via proton symport, periplasmatic | proton [periplasm] + L-isoleucine [periplasm] <=> proton [cytosol] + L-isoleucine [cytosol] | several | - | - | -
Indomethacin Glucuronide diffusion extracellular to periplasm | Indomethacin Glucuronide [extracellular space] <=> Indomethacin Glucuronide [periplasm] | several | - | - | -
Glucuronate transport in via proton symport Indomethacin Glucuronide, periplasmatic | proton [periplasm] + Indomethacin Glucuronide [periplasm] => proton [cytosol] + Indomethacin Glucuronide [cytosol] | several | - | - | -
beta-glucuronidase reaction product export Indomethacin, periplasmatic | Indomethacin [cytosol] => Indomethacin [periplasm] | several | - | - | -
Indomethacin diffusion extracellular to periplasm | Indomethacin [extracellular space] <=> Indomethacin [periplasm] | several | - | - | -
indole-3-acetate diffusion extracellular to periplasm | indole-3-acetate [extracellular space] <=> indole-3-acetate [periplasm] | several | - | - | -
Indole-3-acetate transport in via proton symport reversible, periplasmatic | proton [periplasm] + indole-3-acetate [periplasm] <=> proton [cytosol] + indole-3-acetate [cytosol] | several | - | - | -
Indole diffusion extracellular to periplasm | Indole [extracellular space] <=> Indole [periplasm] | several | - | - | -
Indole transport via proton symport, reversible, periplasmatic | proton [periplasm] + Indole [periplasm] <=> proton [cytosol] + Indole [cytosol] | several | - | - | -
Inosine diffusion extracellular to periplasm | Inosine [extracellular space] <=> Inosine [periplasm] | several | - | - | -
Inosine Transport in via Proton Symport, Reversible, periplasmatic | proton [periplasm] + Inosine [periplasm] <=> proton [cytosol] + Inosine [cytosol] | several | - | - | -
Indanyl Glucuronide M1 diffusion extracellular to periplasm | Indanyl Glucuronide M1 [extracellular space] <=> Indanyl Glucuronide M1 [periplasm] | several | - | - | -
Glucuronate transport in via proton symport Indanyl Glucuronide M1, periplasmatic | proton [periplasm] + Indanyl Glucuronide M1 [periplasm] => proton [cytosol] + Indanyl Glucuronide M1 [cytosol] | several | - | - | -
beta-glucuronidase reaction product export Indinavir, periplasmatic | Indinavir [cytosol] => Indinavir [periplasm] | several | - | - | -
Indinavir diffusion extracellular to periplasm | Indinavir [extracellular space] <=> Indinavir [periplasm] | several | - | - | -
Isethionic acid diffusion extracellular to periplasm | Isethionic acid [extracellular space] <=> Isethionic acid [periplasm] | several | - | - | -
isethionate transport via ABC system, periplasmatic | ATP [cytosol] + Water [cytosol] + Isethionic acid [periplasm] => ADP [cytosol] + proton [cytosol] + Isethionic acid [cytosol] + hydrogenphosphate [cytosol] | several | - | - | -
Isoniazid diffusion extracellular to periplasm | Isoniazid [extracellular space] <=> Isoniazid [periplasm] | several | - | - | -
Isoniazid permease, periplasmatic | Isoniazid [periplasm] <=> Isoniazid [cytosol] | several | - | - | -
Isosorbide 5-Mononitrate 2-Beta-D-Glucuronide diffusion extracellular to periplasm | Isosorbide 5-Mononitrate 2-Beta-D-Glucuronide [extracellular space] <=> Isosorbide 5-Mononitrate 2-Beta-D-Glucuronide [periplasm] | several | - | - | -
Glucuronate transport in via proton symport Isosorbide 5-Mononitrate 2-Beta-D-Glucuronide, periplasmatic | proton [periplasm] + Isosorbide 5-Mononitrate 2-Beta-D-Glucuronide [periplasm] => proton [cytosol] + Isosorbide 5-Mononitrate 2-Beta-D-Glucuronide [cytosol] | several | - | - | -
beta-glucuronidase reaction product export Isosorbide 5-Mononitrate, periplasmatic | Isosorbide 5-Mononitrate [cytosol] => Isosorbide 5-Mononitrate [periplasm] | several | - | - | -
Isosorbide 5-Mononitrate  diffusion extracellular to periplasm | Isosorbide 5-Mononitrate [extracellular space] <=> Isosorbide 5-Mononitrate [periplasm] | several | - | - | -
Ketoprofen Glucuronide diffusion extracellular to periplasm | Ketoprofen Glucuronide [extracellular space] <=> Ketoprofen Glucuronide [periplasm] | several | - | - | -
Glucuronate transport in via proton symport Ketoprofen Glucuronide, periplasmatic | proton [periplasm] + Ketoprofen Glucuronide [periplasm] => proton [cytosol] + Ketoprofen Glucuronide [cytosol] | several | - | - | -
beta-glucuronidase reaction product export Ketoprofen (2-(3-Benzoylphenyl)Propionic Acid), periplasmatic | Ketoprofen (2-(3-Benzoylphenyl)Propionic Acid) [cytosol] => Ketoprofen (2-(3-Benzoylphenyl)Propionic Acid) [periplasm] | several | - | - | -
Ketoprofen (2-(3-Benzoylphenyl)Propionic Acid) diffusion extracellular to periplasm | Ketoprofen (2-(3-Benzoylphenyl)Propionic Acid) [extracellular space] <=> Ketoprofen (2-(3-Benzoylphenyl)Propionic Acid) [periplasm] | several | - | - | -
potassium diffusion extracellular to periplasm | potassium [extracellular space] <=> potassium [periplasm] | several | - | - | -
potassium transport via uniport reversible (facilitated diffusion), periplasmatic | potassium [periplasm] <=> potassium [cytosol] | several | - | - | -
potassium proton antiporter irreversible, periplasmatic | proton [periplasm] + potassium [cytosol] => proton [cytosol] + potassium [periplasm] | several | - | - | -
Lactulose diffusion extracellular to periplasm | Lactulose [extracellular space] <=> Lactulose [periplasm] | several | - | - | -
Lactulose transport via proton symport, periplasmatic | proton [periplasm] + Lactulose [periplasm] <=> proton [cytosol] + Lactulose [cytosol] | several | - | - | -
D-lactate diffusion extracellular to periplasm | D-lactate [extracellular space] <=> D-lactate [periplasm] | several | - | - | -
D-Lactate Transport via Proton Symport, periplasmatic | proton [periplasm] + D-lactate [periplasm] <=> proton [cytosol] + D-lactate [cytosol] | several | - | - | -
L-lactate diffusion extracellular to periplasm | L-lactate [extracellular space] <=> L-lactate [periplasm] | several | - | - | -
L-Lactate Reversible Transport via Proton Symport, periplasmatic | proton [periplasm] + L-lactate [periplasm] <=> proton [cytosol] + L-lactate [cytosol] | several | - | - | -
Lactose diffusion extracellular to periplasm | Lactose [extracellular space] <=> Lactose [periplasm] | several | - | - | -
lactose transport via ABC system (import), periplasmatic | ATP [cytosol] + Water [cytosol] + Lactose [periplasm] => ADP [cytosol] + proton [cytosol] + Lactose [cytosol] + hydrogenphosphate [cytosol] | several | - | - | -
Lactose transport via proton symport, periplasmatic | proton [periplasm] + Lactose [periplasm] <=> proton [cytosol] + Lactose [cytosol] | several | - | - | -
L-cysteate(1-) diffusion extracellular to periplasm | L-cysteate(1-) [extracellular space] <=> L-cysteate(1-) [periplasm] | several | - | - | -
L-cysteate transport via ABC system, periplasmatic | L-cysteate(1-) [periplasm] + ATP [cytosol] + Water [cytosol] => L-cysteate(1-) [cytosol] + ADP [cytosol] + proton [cytosol] + hydrogenphosphate [cytosol] | several | - | - | -
L-leucine diffusion extracellular to periplasm | L-leucine [extracellular space] <=> L-leucine [periplasm] | several | - | - | -
L-leucine transport via ABC system, periplasmatic | ATP [cytosol] + Water [cytosol] + L-leucine [periplasm] => ADP [cytosol] + proton [cytosol] + L-leucine [cytosol] + hydrogenphosphate [cytosol] | several | - | - | -
L-leucine reversible transport via proton symport, periplasmatic | proton [periplasm] + L-leucine [periplasm] <=> proton [cytosol] + L-leucine [cytosol] | several | - | - | -
beta-glucuronidase reaction product export Losartan-E3174/ losartan-M6, periplasmatic | Losartan-E3174/ losartan-M6 [cytosol] => Losartan-E3174/ losartan-M6 [periplasm] | several | - | - | -
Losartan-E3174/ losartan-M6 diffusion extracellular to periplasm | Losartan-E3174/ losartan-M6 [extracellular space] <=> Losartan-E3174/ losartan-M6 [periplasm] | several | - | - | -
Losartan-N1-glucuronide diffusion extracellular to periplasm | Losartan-N1-glucuronide [extracellular space] <=> Losartan-N1-glucuronide [periplasm] | several | - | - | -
Glucuronate transport in via proton symport Losartan-N1-glucuronide, periplasmatic | proton [periplasm] + Losartan-N1-glucuronide [periplasm] => proton [cytosol] + Losartan-N1-glucuronide [cytosol] | several | - | - | -
Losartan-M4 (glucuronide derivative) diffusion extracellular to periplasm | Losartan-M4 (glucuronide derivative) [extracellular space] <=> Losartan-M4 (glucuronide derivative) [periplasm] | several | - | - | -
Glucuronate transport in via proton symport Losartan-M4 (glucuronide derivative), periplasmatic | proton [periplasm] + Losartan-M4 (glucuronide derivative) [periplasm] => proton [cytosol] + Losartan-M4 (glucuronide derivative) [cytosol] | several | - | - | -
Losartan-N2-glucuronide / Losartan-M7 diffusion extracellular to periplasm | Losartan-N2-glucuronide / Losartan-M7 [extracellular space] <=> Losartan-N2-glucuronide / Losartan-M7 [periplasm] | several | - | - | -
Glucuronate transport in via proton symport Losartan-N2-glucuronide / Losartan-M7, periplasmatic | proton [periplasm] + Losartan-N2-glucuronide / Losartan-M7 [periplasm] => proton [cytosol] + Losartan-N2-glucuronide / Losartan-M7 [cytosol] | several | - | - | -
beta-glucuronidase reaction product export Losartan, periplasmatic | Losartan [cytosol] => Losartan [periplasm] | several | - | - | -
Losartan diffusion extracellular to periplasm | Losartan [extracellular space] <=> Losartan [periplasm] | several | - | - | -
Glycodeoxycholic Acid diffusion extracellular to periplasm | Glycodeoxycholic Acid [extracellular space] <=> Glycodeoxycholic Acid [periplasm] | several | - | - | -
Maltohexaose diffusion extracellular to periplasm | Maltohexaose [extracellular space] <=> Maltohexaose [periplasm] | several | - | - | -
maltohexaose transport via ABC system, periplasmatic | ATP [cytosol] + Water [cytosol] + Maltohexaose [periplasm] => ADP [cytosol] + proton [cytosol] + Maltohexaose [cytosol] + hydrogenphosphate [cytosol] | several | - | - | -
maltotriose diffusion extracellular to periplasm | maltotriose [extracellular space] <=> maltotriose [periplasm] | several | - | - | -
Maltotriose transport via ABC system, periplasmatic | ATP [cytosol] + Water [cytosol] + maltotriose [periplasm] => ADP [cytosol] + proton [cytosol] + maltotriose [cytosol] + hydrogenphosphate [cytosol] | several | 3.6.3 | - | -
Maltose diffusion extracellular to periplasm | Maltose [extracellular space] <=> Maltose [periplasm] | several | - | - | -
maltose transport via ABC system, periplasmatic | ATP [cytosol] + Water [cytosol] + Maltose [periplasm] => ADP [cytosol] + proton [cytosol] + Maltose [cytosol] + hydrogenphosphate [cytosol] | several | 3.6.3.19 | - | -
maltose transport via PEP:Pyr PTS, periplasmatic | Maltose [periplasm] + Phosphoenolpyruvate [cytosol] => Maltose 6-phosphate [cytosol] + Pyruvate [cytosol] | several | - | - | -
(S)-malate(2-) diffusion extracellular to periplasm | L-malate [extracellular space] <=> L-malate [periplasm] | several | - | - | -
Malate transport via proton symport (2 H), periplasmatic | 2 proton [periplasm] + L-malate [periplasm] => 2 proton [cytosol] + L-malate [cytosol] | several | - | - | -
L-malate reversible transport via proton symport, periplasmatic | proton [periplasm] + L-malate [periplasm] <=> proton [cytosol] + L-malate [cytosol] | several | - | - | -
D-Mannose 6-phosphate diffusion extracellular to periplasm | D-Mannose 6-phosphate [extracellular space] <=> D-Mannose 6-phosphate [periplasm] | several | - | - | -
Mannose-6-phosphate transport via phosphate antiport, periplasmatic | D-Mannose 6-phosphate [periplasm] + 2 hydrogenphosphate [cytosol] => D-Mannose 6-phosphate [cytosol] + 2 hydrogenphosphate [periplasm] | several | - | - | -
mannotriose (beta-1,4) diffusion extracellular to periplasm | mannotriose (beta-1,4) [extracellular space] <=> mannotriose (beta-1,4) [periplasm] | several | - | - | -
mannotriose transport via ABC transporter, periplasmatic | ATP [cytosol] + Water [cytosol] + mannotriose (beta-1,4) [periplasm] => ADP [cytosol] + proton [cytosol] + mannotriose (beta-1,4) [cytosol] + hydrogenphosphate [cytosol] | several | - | - | -
D-Mannose diffusion extracellular to periplasm | D-Mannose [extracellular space] <=> D-Mannose [periplasm] | several | - | - | -
mannose transport via ABC transporter, periplasmatic | ATP [cytosol] + Water [cytosol] + D-Mannose [periplasm] => ADP [cytosol] + proton [cytosol] + D-Mannose [cytosol] + hydrogenphosphate [cytosol] | several | - | - | -
D-mannose transport via PEP:Pyr PTS, periplasmatic | D-Mannose [periplasm] + Phosphoenolpyruvate [cytosol] => D-Mannose 6-phosphate [cytosol] + Pyruvate [cytosol] | several | - | - | -
Midazolam-Glucuronide diffusion extracellular to periplasm | Midazolam-Glucuronide [extracellular space] <=> Midazolam-Glucuronide [periplasm] | several | - | - | -
Glucuronate transport in via proton symport Midazolam-glucuronide, periplasmatic | proton [periplasm] + Midazolam-Glucuronide [periplasm] => proton [cytosol] + Midazolam-Glucuronide [cytosol] | several | - | - | -
Midazolam Glucuronide diffusion extracellular to periplasm | Midazolam Glucuronide [extracellular space] <=> Midazolam Glucuronide [periplasm] | several | - | - | -
Glucuronate transport in via proton symport Midazolam Glucuronide, periplasmatic | proton [periplasm] + Midazolam Glucuronide [periplasm] => proton [cytosol] + Midazolam Glucuronide [cytosol] | several | - | - | -
beta-glucuronidase reaction product export Midazolam, periplasmatic | Midazolam [cytosol] => Midazolam [periplasm] | several | - | - | -
Midazolam diffusion extracellular to periplasm | Midazolam [extracellular space] <=> Midazolam [periplasm] | several | - | - | -
methanol diffusion extracellular to periplasm | methanol [extracellular space] <=> methanol [periplasm] | several | - | - | -
Methanol Diffusion, periplasmatic | methanol [periplasm] <=> methanol [cytosol] | several | - | - | -
L-methionyl-L-alanine diffusion extracellular to periplasm | L-methionyl-L-alanine [extracellular space] <=> L-methionyl-L-alanine [periplasm] | several | - | - | -
L-methionyl-L-alanine transport via ABC system, periplasmatic | ATP [cytosol] + Water [cytosol] + L-methionyl-L-alanine [periplasm] => ADP [cytosol] + proton [cytosol] + L-methionyl-L-alanine [cytosol] + hydrogenphosphate [cytosol] | several | - | - | -
L-methionine-R-sulfoxide diffusion extracellular to periplasm | L-methionine-R-sulfoxide [extracellular space] <=> L-methionine-R-sulfoxide [periplasm] | several | - | - | -
L-methionine R-oxide transport via ABC system, periplasmatic | ATP [cytosol] + Water [cytosol] + L-methionine-R-sulfoxide [periplasm] => ADP [cytosol] + proton [cytosol] + L-methionine-R-sulfoxide [cytosol] + hydrogenphosphate [cytosol] | several | - | - | -
L-Methionine Sulfoxide diffusion extracellular to periplasm | L-Methionine Sulfoxide [extracellular space] <=> L-Methionine Sulfoxide [periplasm] | several | - | - | -
L-methionine S-oxide transport via ABC system, periplasmatic | ATP [cytosol] + Water [cytosol] + L-Methionine Sulfoxide [periplasm] => ADP [cytosol] + proton [cytosol] + L-Methionine Sulfoxide [cytosol] + hydrogenphosphate [cytosol] | several | - | - | -
D-Methionine diffusion extracellular to periplasm | D-Methionine [extracellular space] <=> D-Methionine [periplasm] | several | - | - | -
D-methionine transport via ABC system, periplasmatic | ATP [cytosol] + Water [cytosol] + D-Methionine [periplasm] => ADP [cytosol] + proton [cytosol] + D-Methionine [cytosol] + hydrogenphosphate [cytosol] | several | - | - | -
L-methionine diffusion extracellular to periplasm | L-methionine [extracellular space] <=> L-methionine [periplasm] | several | - | - | -
L-methionine transport via ABC system, periplasmatic | ATP [cytosol] + Water [cytosol] + L-methionine [periplasm] => ADP [cytosol] + proton [cytosol] + L-methionine [cytosol] + hydrogenphosphate [cytosol] | several | - | - | -
magnesium diffusion extracellular to periplasm | magnesium [extracellular space] <=> magnesium [periplasm] | several | - | - | -
magnesium transport via ABC system, periplasmatic | ATP [cytosol] + Water [cytosol] + magnesium [periplasm] => ADP [cytosol] + proton [cytosol] + magnesium [cytosol] + hydrogenphosphate [cytosol] | several | - | - | -
magnesium transport in/out via permease (no H+), periplasmatic | magnesium [cytosol] <=> magnesium [periplasm] | several | - | - | -
Misonidazole Glucuronide diffusion extracellular to periplasm | Misonidazole Glucuronide [extracellular space] <=> Misonidazole Glucuronide [periplasm] | several | - | - | -
Glucuronate transport in via proton symport Misonidazole Glucuronide, periplasmatic | proton [periplasm] + Misonidazole Glucuronide [periplasm] => proton [cytosol] + Misonidazole Glucuronide [cytosol] | several | - | - | -
beta-glucuronidase reaction product export Misonidazole, periplasmatic | Misonidazole [cytosol] => Misonidazole [periplasm] | several | - | - | -
Misonidazole diffusion extracellular to periplasm | Misonidazole [extracellular space] <=> Misonidazole [periplasm] | several | - | - | -
Menaquinone Secretion/ Uptake (Menaquinone 8), periplasmatic | Menaquinone 8 [cytosol] <=> Menaquinone 8 [periplasm] | several | - | - | -
Menaquinone 8 diffusion extracellular to periplasm | Menaquinone 8 [extracellular space] <=> Menaquinone 8 [periplasm] | several | - | - | -
Mn2+ diffusion extracellular to periplasm | Mn2+ [extracellular space] <=> Mn2+ [periplasm] | several | - | - | -
manganese transport via ABC system, periplasmatic | ATP [cytosol] + Water [cytosol] + Mn2+ [periplasm] => ADP [cytosol] + proton [cytosol] + Mn2+ [cytosol] + hydrogenphosphate [cytosol] | several | - | - | -
manganese transport in via proton symport, periplasmatic | proton [periplasm] + Mn2+ [periplasm] => proton [cytosol] + Mn2+ [cytosol] | several | - | - | -
D-Mannitol diffusion extracellular to periplasm | D-Mannitol [extracellular space] <=> D-Mannitol [periplasm] | several | - | - | -
mannitol transport via PEP:Pyr PTS, periplasmatic | D-Mannitol [periplasm] + Phosphoenolpyruvate [cytosol] => D-Mannitol 1-phosphate [cytosol] + Pyruvate [cytosol] | several | - | - | -
3-(n-Morpholino)Propanesulfonic Acid diffusion extracellular to periplasm | 3-(n-Morpholino)Propanesulfonic Acid [extracellular space] <=> 3-(n-Morpholino)Propanesulfonic Acid [periplasm] | several | - | - | -

Subsystem: Transport, periplasmatic